One subsystem of Lactobacillus brevis strain EF (Tjmoutinho/Lactobacillus), a genome-scale metabolic model of Levilactobacillus brevis: 6 reactions and 1 gene.
The model file names no subsystems; reactions are grouped by the subsystem or pathway that their identifiers have in BiGG, VMH, KEGG or MetaCyc, so a group may be only a fragment of its pathway.

1. hydroxycinnamoyl-CoA:anthocyanidin 3,5-diglucoside 5-O-glucoside-6'''-O-hydroxycinnamoyltransferase, EC 2.3.1.153
   4-Coumaroyl-CoA + Pelargonin <-> CoA + Pelargonidin 3-O-beta-D-glucoside 5-O-(6-coumaroyl-beta-D-glucoside)  (cytosol)
   Genes: 1580__SBML_DOTpSBML_DOT__peg_._2512

2. hydroxycinnamoyl-CoA:anthocyanidin 3,5-diglucoside 5-O-glucoside-6'''-O-hydroxycinnamoyltransferase, EC 2.3.1.153
   Caffeoyl-CoA + Cyanin <-> CoA + Cyanidin 3-glucoside 5-caffeoylglucoside  (cytosol)
   Genes: 1580__SBML_DOTpSBML_DOT__peg_._2512

3. hydroxycinnamoyl-CoA:anthocyanidin 3,5-diglucoside 5-O-glucoside-6'''-O-hydroxycinnamoyltransferase, EC 2.3.1.153
   Caffeoyl-CoA + Delphin <-> CoA + Delphinidin 3-glucoside 5-caffoyl-glucoside  (cytosol)
   Genes: 1580__SBML_DOTpSBML_DOT__peg_._2512

4. hydroxycinnamoyl-CoA:anthocyanidin 3,5-diglucoside 5-O-glucoside-6'''-O-hydroxycinnamoyltransferase, EC 2.3.1.153
   4-Coumaroyl-CoA + Delphin <-> CoA + Delphinidin 3-O-beta-D-glucoside 5-O-(6-coumaroyl-beta-D-glucoside)  (cytosol)
   Genes: 1580__SBML_DOTpSBML_DOT__peg_._2512

5. hydroxycinnamoyl-CoA:anthocyanidin 3,5-diglucoside 5-O-glucoside-6'''-O-hydroxycinnamoyltransferase, EC 2.3.1.153
   Caffeoyl-CoA + Pelargonin <-> CoA + Pelargonidin 3-glucoside 5-caffeoylglucoside  (cytosol)
   Genes: 1580__SBML_DOTpSBML_DOT__peg_._2512

6. hydroxycinnamoyl-CoA:anthocyanidin 3,5-diglucoside 5-O-glucoside-6'''-O-hydroxycinnamoyltransferase, EC 2.3.1.153
   4-Coumaroyl-CoA + Cyanin <-> CoA + Cyanidin 3-O-beta-D-glucoside 5-O-(6-coumaroyl-beta-D-glucoside)  (cytosol)
   Genes: 1580__SBML_DOTpSBML_DOT__peg_._2512

Subsystem: Anthocyanin biosynthesis